Transport, Inner Membrane in an organism or community that the file does not name (part 2 of 3)
Subsystem of SRR9220660.asm1 (Gibbons-Lab/2021_microbiome_course_data), a genome-scale metabolic model of an organism or community that the file does not name. It holds 402 reactions and 326 genes.
The model file names no subsystems; reactions are grouped by the subsystem or pathway that their identifiers have in BiGG, VMH, KEGG or MetaCyc, so a group may be only a fragment of its pathway.

147. D-glucarate transport via proton symport, reversible (periplasm) (GLCRt2rpp)
   D-Glucarate [periplasm] + H+ [periplasm] -> D-Glucarate [cytosol] + H+ [cytosol]
   Genes: k141_463_209 or k141_518_27 or k141_670_113 or k141_689_2
   MetaNetX MNXR100221

148. D-glucuronate transport via proton symport, reversible (periplasm) (GLCURt2rpp)
   D-Glucuronate [periplasm] + H+ [periplasm] -> D-Glucuronate [cytosol] + H+ [cytosol]
   Genes: k141_670_83 or k141_777_38 or (k141_463_20 and k141_463_22)
   Rhea 28955, 28956; MetaNetX MNXR100234

149. D-glucose transport via ABC system (periplasm) (GLCabcpp), EC 3.6.3.17
   ATP [cytosol] + D-Glucose [periplasm] + H2O [cytosol] -> ADP [cytosol] + D-Glucose [cytosol] + H+ [cytosol] + Phosphate [cytosol]
   Genes: (k141_250_103 and k141_250_104) or (k141_689_100 and k141_689_101 and k141_689_102)
   MetaNetX MNXR100236

150. D-glucose transport in via proton symport (periplasm) (GLCt2pp)
   D-Glucose [periplasm] + H+ [periplasm] -> D-Glucose [cytosol] + H+ [cytosol]
   Genes: k141_463_35
   MetaNetX MNXR100238

151. L-glutamine transport via ABC system (periplasm) (GLNabcpp), EC 3.6.3.21
   ATP [cytosol] + L-Glutamine [periplasm] + H2O [cytosol] -> ADP [cytosol] + L-Glutamine [cytosol] + H+ [cytosol] + Phosphate [cytosol]
   Genes: (k141_670_249 and k141_703_304) or (k141_610_5 and k141_610_6 and k141_610_7)
   Rhea 29895, 29896; MetaNetX MNXR100258

152. L-glutamate transport via ABC system (periplasm) (GLUabcpp), EC 3.6.3.21
   ATP [cytosol] + L-Glutamate [periplasm] + H2O [cytosol] -> ADP [cytosol] + L-Glutamate [cytosol] + H+ [cytosol] + Phosphate [cytosol]
   Genes: (k141_242_135 and k141_242_136 and k141_242_137 and k141_242_138) or (k141_670_246 and k141_670_247 and k141_670_248 and k141_670_249)
   Rhea 29035, 29036; MetaNetX MNXR100299

153. 4-aminobutyrate/glutamate antiport (periplasm) (GLUABUTt7pp)
   4-Aminobutanoate [cytosol] + L-Glutamate [periplasm] <-> 4-Aminobutanoate [periplasm] + L-Glutamate [cytosol]
   Genes: k141_545_32
   Rhea 28919, 28920; MetaNetX MNXR100276

154. 4-aminobutyrate transport in via proton symport (periplasm) (ABUTt2pp)
   4-Aminobutanoate [periplasm] + H+ [periplasm] -> 4-Aminobutanoate [cytosol] + H+ [cytosol]
   Genes: k141_463_336
   Rhea 28915, 28916; MetaNetX MNXR94994

155. L-glutamate transport via proton symport, reversible (periplasm) (GLUt2rpp)
   L-Glutamate [periplasm] + H+ [periplasm] -> L-Glutamate [cytosol] + H+ [cytosol]
   Genes: k141_463_20 or k141_949_82
   MetaNetX MNXR100300

156. Na+/glutamate symport (periplasm) (GLUt4pp)
   L-Glutamate [periplasm] + Sodium [periplasm] -> L-Glutamate [cytosol] + Sodium [cytosol]
   Genes: k141_463_20 or k141_658_5
   Rhea 29031, 29032; MetaNetX MNXR100285

157. Glyceraldehyde facilitated diffusion (periplasm) (GLYALDtpp)
   D-Glyceraldehyde [periplasm] <-> D-Glyceraldehyde [cytosol]
   Genes: k141_777_94
   MetaNetX MNXR100311

158. Sn-Glycerol 2-phosphate transport via ABC system (periplasm) (GLYC2Pabcpp)
   ATP [cytosol] + Glycerol 2-phosphate [periplasm] + H2O [cytosol] -> ADP [cytosol] + Glycerol 2-phosphate [cytosol] + H+ [cytosol] + Phosphate [cytosol]
   Genes: k141_250_101 and k141_250_102 and k141_250_103 and k141_250_104
   Rhea 34759, 34760; MetaNetX MNXR100318

159. Sn-Glycerol 3-phosphate transport via ABC system (periplasm) (GLYC3Pabcpp), EC 3.6.3.20
   ATP [cytosol] + Glycerol 3-phosphate [periplasm] + H2O [cytosol] -> ADP [cytosol] + Glycerol 3-phosphate [cytosol] + H+ [cytosol] + Phosphate [cytosol]
   Genes: k141_250_101 and k141_250_102 and k141_250_103 and k141_250_104
   Rhea 21668, 21669; MetaNetX MNXR100320

160. Glycerol-3-phosphate : phosphate antiporter (periplasm) (GLYC3Pt6pp)
   Glycerol 3-phosphate [periplasm] + Phosphate [cytosol] -> Glycerol 3-phosphate [cytosol] + Phosphate [periplasm]
   Genes: k141_689_9
   Rhea 29015, 29016; MetaNetX MNXR100321

161. D-glycerate transport via proton symport, reversible (periplasm) (GLYCAt2rpp)
   (R)-Glycerate [periplasm] + H+ [periplasm] -> (R)-Glycerate [cytosol] + H+ [cytosol]
   Genes: k141_463_209 or k141_670_113
   MetaNetX MNXR100322

162. Glycolate transport via proton symport, reversible (periplasm) (GLYCLTt2rpp)
   Glycolate [periplasm] + H+ [periplasm] -> Glycolate [cytosol] + H+ [cytosol]
   Genes: k141_301_42 or k141_831_58
   Rhea 29411, 29412; MetaNetX MNXR100334

163. Glycolate transport via sodium symport (periplasm) (GLYCLTt4pp)
   Glycolate [periplasm] + Sodium [periplasm] -> Glycolate [cytosol] + Sodium [cytosol]
   Genes: k141_949_92
   MetaNetX MNXR100335

164. Glycerol transport via channel (periplasm) (GLYCtpp)
   Glycerol [cytosol] <-> Glycerol [periplasm]
   Genes: k141_777_94 (can also be spontaneous)
   Rhea 29675, 29676; MetaNetX MNXR100343

165. Guanine transport in via proton symport (periplasm) (GUAt2pp)
   Guanine [periplasm] + H+ [periplasm] -> Guanine [cytosol] + H+ [cytosol]
   Genes: k141_130_17 or k141_463_98 or k141_518_49 or k141_658_4
   MetaNetX MNXR100466

166. Guanine transport via diffusion (periplasm) (GUAtpp)
   Guanine [periplasm] <-> Guanine [cytosol]
   Genes: k141_463_101 or k141_658_4 or k141_949_95
   MetaNetX MNXR100465

167. H2O transport via diffusion (periplasm) (H2Otpp)
   H2O [periplasm] <-> H2O [cytosol]
   Genes: k141_580_1 (can also be spontaneous)
   Rhea 29667, 29668; MetaNetX MNXR98641

168. Hydrogen transport diffusion (periplasm) (H2tpp)
   Hydrogen [periplasm] <-> Hydrogen [cytosol]
   Genes: (k141_152_95 and k141_700_192) (can also be spontaneous)
   MetaNetX MNXR100495

169. S 3 Hydroxyacetylthio acid transport diffusion C40   periplasm (HAT40tpp)
   3 Hydroxy 4 acetylthiobutanoic acid [periplasm] <-> 3 Hydroxy 4 acetylthiobutanoic acid [cytosol]

170. 3-hydroxycinnamic acid transport via proton symport, reversible (periplasm) (HCINNMt2rpp)
   3-hydroxycinnamic acid [periplasm] + H+ [periplasm] -> 3-hydroxycinnamic acid [cytosol] + H+ [cytosol]
   Genes: k141_391_154
   MetaNetX MNXR100570

171. Hexanoate transport via proton symport, reversible (periplasm) (HEXt2rpp)
   H+ [periplasm] + Hexanoate (n-C6:0) [periplasm] -> H+ [cytosol] + Hexanoate (n-C6:0) [cytosol]
   Genes: k141_689_28
   MetaNetX MNXR100622

172. L-histidine transport via ABC system (periplasm) (HISabcpp), EC 3.6.3.21
   ATP [cytosol] + H2O [cytosol] + L-Histidine [periplasm] -> ADP [cytosol] + H+ [cytosol] + L-Histidine [cytosol] + Phosphate [cytosol]
   Genes: (k141_250_100 and k141_250_98 and k141_250_99 and k141_391_181) or (k141_670_246 and k141_670_247 and k141_670_248 and k141_670_249) or (k141_700_166 and k141_700_167 and k141_700_168 and k141_700_169)
   Rhea 29891, 29892; MetaNetX MNXR100644

173. L-histidine reversible transport via proton symport (periplasm) (HISt2rpp)
   H+ [periplasm] + L-Histidine [periplasm] -> H+ [cytosol] + L-Histidine [cytosol]
   Genes: k141_250_80 or k141_761_259
   Rhea 37047, 37048; MetaNetX MNXR100645

174. L-homoserineserine efflux via proton symport (HOMt2pp)
   H+ [periplasm] + L-Homoserine [cytosol] -> H+ [cytosol] + L-Homoserine [periplasm]
   Genes: k141_610_9 or k141_839_25
   Rhea 29003, 29004; MetaNetX MNXR100676

175. 3-(3-hydroxyphenyl)propionate transport via proton symport, reversible (periplasm) (HPPPNt2rpp)
   3-(3-hydroxy-phenyl)propionate [periplasm] + H+ [periplasm] -> 3-(3-hydroxy-phenyl)propionate [cytosol] + H+ [cytosol]
   Genes: k141_391_154
   Rhea 28907, 28908; MetaNetX MNXR100696

176. Hypoxanthine transport in via proton symport (periplasm) (HXANt2pp)
   H+ [periplasm] + Hypoxanthine [periplasm] -> H+ [cytosol] + Hypoxanthine [cytosol]
   Genes: k141_130_17 or k141_518_49
   MetaNetX MNXR100748

177. Hypoxanthine transport (periplasm) (HYXNtpp)
   Hypoxanthine [periplasm] <-> Hypoxanthine [cytosol]
   Genes: k141_463_101 or k141_949_95
   MetaNetX MNXR100749

178. Isocitrate transport in via proton symport (ICITt_kt)
   H+ [periplasm] + Isocitrate [periplasm] -> H+ [cytosol] + Isocitrate [cytosol]
   Genes: k141_703_376
   MetaNetX MNXR100787

179. L-idonate transport via proton symport, reversible (periplasm) (IDONt2rpp), EC 3.6.3
   H+ [periplasm] + L-Idonate [periplasm] -> H+ [cytosol] + L-Idonate [cytosol]
   Genes: k141_170_57
   Rhea 29571, 29572; MetaNetX MNXR100803

180. Indole transport via proton symport, irreversible (periplasm) (INDOLEt2pp)
   H+ [periplasm] + Indole [periplasm] -> H+ [cytosol] + Indole [cytosol]
   Genes: k141_391_50 or (k141_250_5 and k141_391_50) or (k141_670_242 and k141_670_243) or (k141_670_242 and k141_670_29) or (k141_670_242 and k141_670_243 and k141_670_29)
   Rhea 29227, 29228; MetaNetX MNXR100835

181. Indole transport via proton symport, reversible (periplasm) (INDOLEt2rpp)
   H+ [periplasm] + Indole [periplasm] -> H+ [cytosol] + Indole [cytosol]
   Genes: k141_670_147
   Rhea 29227, 29228; MetaNetX MNXR100835

182. Na+/myo-inositol symporter (periplasm) (INOSTt4pp)
   Myo-Inositol [periplasm] + Sodium [periplasm] -> Myo-Inositol [cytosol] + Sodium [cytosol]
   Genes: k141_518_16
   MetaNetX MNXR100840

183. Isethionate transport via ABC system (periplasm) (ISETACabcpp)
   ATP [cytosol] + H2O [cytosol] + Isethionic acid [periplasm] -> ADP [cytosol] + H+ [cytosol] + Isethionic acid [cytosol] + Phosphate [cytosol]
   Genes: k141_152_124 or k141_391_144 or (k141_152_124 and k141_152_127) or (k141_391_143 and k141_391_144) or (k141_152_124 and k141_152_126 and k141_152_127) or (k141_391_143 and k141_391_144 and k141_391_145)
   MetaNetX MNXR100880

184. L-alanyl-D-glutamate transport in via proton symport (periplasm) (LALADGLUtpp)
   L-alanine-D-glutamate [periplasm] + H+ [periplasm] -> L-alanine-D-glutamate [cytosol] + H+ [cytosol]
   Genes: k141_242_100 or k141_250_36 or k141_703_24 or k141_949_32
   Rhea 35123, 35124; MetaNetX MNXR101004

185. L-alanyl-L-glutamate transport in via proton symport (periplasm) (LALALGLUtpp)
   L-alanine-L-glutamate [periplasm] + H+ [periplasm] -> L-alanine-L-glutamate [cytosol] + H+ [cytosol]
   Genes: k141_242_100 or k141_250_36 or k141_703_24 or k141_949_32
   Rhea 35131, 35132; MetaNetX MNXR101006

186. Lipoate transport via proton symport (periplasm) (LIPOt2pp)
   H+ [periplasm] + Lipoate [periplasm] -> H+ [cytosol] + Lipoate [cytosol]
   MetaNetX MNXR101091

187. L-Lyxose transport via proton symport (periplasm) (LYXt2pp)
   H+ [periplasm] + L-Lyxose [periplasm] -> H+ [cytosol] + L-Lyxose [cytosol]
   Genes: k141_777_36
   MetaNetX MNXR101271

188. L-lactate reversible transport via proton symport (periplasm) (L_LACt2rpp)
   H+ [periplasm] + L-Lactate [periplasm] -> H+ [cytosol] + L-Lactate [cytosol]
   Genes: k141_301_42 or k141_831_58
   Rhea 29415, 29416; MetaNetX MNXR101277

189. D-Malate transport via proton symport (2 H) (periplasm) (MALDt2_2pp)
   2 H+ [periplasm] + D-Malate [periplasm] -> 2 H+ [cytosol] + D-Malate [cytosol]
   Genes: k141_116_8
   Rhea 28715, 28716; MetaNetX MNXR101340

190. Maltohexaose transport via ABC system (periplasm) (MALTHXabcpp)
   ATP [cytosol] + H2O [cytosol] + Maltohexaose [periplasm] -> ADP [cytosol] + H+ [cytosol] + Maltohexaose [cytosol] + Phosphate [cytosol]
   Genes: k141_949_124 and k141_949_126 and k141_949_127 and k141_949_128
   MetaNetX MNXR101353

191. Maltopentaose transport via ABC system (periplasm) (MALTPTabcpp)
   ATP [cytosol] + H2O [cytosol] + Maltopentaose [periplasm] -> ADP [cytosol] + H+ [cytosol] + Maltopentaose [cytosol] + Phosphate [cytosol]
   Genes: k141_949_124 and k141_949_126 and k141_949_127 and k141_949_128
   MetaNetX MNXR101355

192. Maltotriose transport via ABC system (periplasm) (MALTTRabcpp), EC 3.6.3
   ATP [cytosol] + H2O [cytosol] + Maltotriose [periplasm] -> ADP [cytosol] + H+ [cytosol] + Maltotriose [cytosol] + Phosphate [cytosol]
   Genes: k141_949_124 and k141_949_126 and k141_949_127 and k141_949_128
   MetaNetX MNXR101358

193. Maltotetraose transport via ABC system (periplasm) (MALTTTRabcpp), EC 3.6.3
   ATP [cytosol] + H2O [cytosol] + Maltotetraose [periplasm] -> ADP [cytosol] + H+ [cytosol] + Maltotetraose [cytosol] + Phosphate [cytosol]
   Genes: k141_949_124 and k141_949_126 and k141_949_127 and k141_949_128
   MetaNetX MNXR101360

194. Maltose transport via ABC system (periplasm) (MALTabcpp), EC 3.6.3.19
   ATP [cytosol] + H2O [cytosol] + Maltose [periplasm] -> ADP [cytosol] + H+ [cytosol] + Maltose [cytosol] + Phosphate [cytosol]
   Genes: k141_949_124 and k141_949_126 and k141_949_127 and k141_949_128
   Rhea 22132, 22133; MetaNetX MNXR101362

195. Malate transport via proton symport (2 H) (periplasm) (MALt2_2pp)
   2 H+ [periplasm] + L-Malate [periplasm] -> 2 H+ [cytosol] + L-Malate [cytosol]
   Genes: k141_116_8
   Rhea 29339, 29340; MetaNetX MNXR101370

196. Malate transport via proton symport (3 H) (periplasm) (MALt2_3pp)
   3 H+ [periplasm] + L-Malate [periplasm] -> 3 H+ [cytosol] + L-Malate [cytosol]
   Genes: k141_949_25 or k141_949_40
   MetaNetX MNXR101371

197. Mannose-6-phosphate transport via phosphate antiport (periplasm) (MAN6Pt6_2pp)
   D-Mannose 6-phosphate [periplasm] + 2 Phosphate [cytosol] -> D-Mannose 6-phosphate [cytosol] + 2 Phosphate [periplasm]
   Genes: k141_518_1
   MetaNetX MNXR101384

198. Methanol reversible transport via diffusion (periplasm) (MEOHtrpp)
   Methanol [periplasm] <-> Methanol [cytosol]
   Genes: none (spontaneous)
   Rhea 34871, 34872; MetaNetX MNXR101464

199. D-methionine transport via ABC system (periplasm) (METDabcpp)
   ATP [cytosol] + H2O [cytosol] + D-Methionine [periplasm] -> ADP [cytosol] + H+ [cytosol] + D-Methionine [cytosol] + Phosphate [cytosol]
   Genes: (k141_761_344 and k141_761_345) or (k141_761_343 and k141_761_344 and k141_761_345)
   Rhea 29767, 29768; MetaNetX MNXR101472

200. 1-O-methyl-Beta-D-glucuronate transport via proton symport (periplasm) (METGLCURt2pp)
   H+ [periplasm] + 1-O-methyl-Beta-D-glucuronate [periplasm] -> H+ [cytosol] + 1-O-methyl-Beta-D-glucuronate [cytosol]
   Genes: k141_703_5

201. L-methionine S-oxide transport via ABC system (periplasm) (METSOX1abcpp)
   ATP [cytosol] + H2O [cytosol] + L-Methionine Sulfoxide [periplasm] -> ADP [cytosol] + H+ [cytosol] + L-Methionine Sulfoxide [cytosol] + Phosphate [cytosol]
   MetaNetX MNXR101482

202. L-methionine R-oxide transport via ABC system (periplasm) (METSOX2abcpp)
   ATP [cytosol] + H2O [cytosol] + L-methionine-R-sulfoxide [periplasm] -> ADP [cytosol] + H+ [cytosol] + L-methionine-R-sulfoxide [cytosol] + Phosphate [cytosol]
   MetaNetX MNXR138592

203. Magnesium transport in via proton symport (periplasm) (MGt2pp)
   H+ [periplasm] + Magnesium [periplasm] -> H+ [cytosol] + Magnesium [cytosol]
   Genes: k141_839_33
   MetaNetX MNXR101553

204. S-methylmethionine permease (periplasm) (MMETt2pp)
   H+ [periplasm] + S-Methyl-L-methionine [periplasm] -> H+ [cytosol] + S-Methyl-L-methionine [cytosol]
   Genes: k141_689_94
   MetaNetX MNXR101658

205. Methanesulfonate transport via ABC system (periplasm) (MSO3abcpp)
   ATP [cytosol] + H2O [cytosol] + Methanesulfonate [periplasm] -> ADP [cytosol] + H+ [cytosol] + Methanesulfonate [cytosol] + Phosphate [cytosol]
   Genes: k141_152_124 or k141_391_144 or (k141_152_124 and k141_152_127) or (k141_391_143 and k141_391_144) or (k141_152_124 and k141_152_126 and k141_152_127) or (k141_391_143 and k141_391_144 and k141_391_145)
   MetaNetX MNXR101741

206. Passive diffusion (M_XYLtpp)
   M-Xylene [periplasm] <-> M-Xylene [cytosol]
   MetaNetX MNXR101794

207. Nicotinic acid transport via proton symport  periplasm (NACt1pp)
   H+ [periplasm] + Nicotinate [periplasm] -> H+ [cytosol] + Nicotinate [cytosol]
   Genes: k141_761_92
   MetaNetX MNXR101858

208. Ammonia transport out via proton antiport (NH4t3pp)
   H+ [periplasm] + Ammonium [cytosol] -> H+ [cytosol] + Ammonium [periplasm]
   Genes: k141_560_32

209. NMN permease (periplasm) (NMNPtpp)
   NMN [periplasm] -> NMN [cytosol]
   Genes: k141_242_55
   Rhea 28482, 28483; MetaNetX MNXR101972

210. Nitrate transport via ABC system (periplasm) (NO3abcpp), EC 3.6.3.26
   ATP [cytosol] + H2O [cytosol] + Nitrate [periplasm] -> ADP [cytosol] + H+ [cytosol] + Nitrate [cytosol] + Phosphate [cytosol]
   Genes: k141_152_127 or (k141_152_126 and k141_391_144) or (k141_391_143 and k141_391_144)
   Rhea 13181, 13182; MetaNetX MNXR101991

211. Nitrate transport in via proton symport (periplasm) (NO3t2pp)
   H+ [periplasm] + Nitrate [periplasm] -> H+ [cytosol] + Nitrate [cytosol]
   Genes: k141_545_6
   MetaNetX MNXR101993

212. Oxaloacetate transport via proton symport 2 H  periplasm (OAAt2_2pp)
   2 H+ [periplasm] + Oxaloacetate [periplasm] -> 2 H+ [cytosol] + Oxaloacetate [cytosol]
   Genes: k141_116_8
   MetaNetX MNXR102101

213. Orotate transport via proton symport (2 H) (periplasm) (OROTt2_2pp)
   2 H+ [periplasm] + Orotate [periplasm] -> 2 H+ [cytosol] + Orotate [cytosol]
   Genes: k141_116_8
   Rhea 29347, 29348; MetaNetX MNXR102229

214. Phosphatidate transport via ABC system (n-C12:0, periplasm) (PA120abcpp)
   ATP [cytosol] + H2O [cytosol] + 1,2-didodecanoyl-sn-glycerol 3-phosphate [cytosol] -> ADP [cytosol] + H+ [cytosol] + 1,2-didodecanoyl-sn-glycerol 3-phosphate [periplasm] + Phosphate [cytosol]
   Genes: k141_580_37
   MetaNetX MNXR102304

215. Phosphatidate transport via ABC system (n-C14:0, periplasm) (PA140abcpp)
   ATP [cytosol] + H2O [cytosol] + 1,2-ditetradecanoyl-sn-glycerol 3-phosphate [cytosol] -> ADP [cytosol] + H+ [cytosol] + 1,2-ditetradecanoyl-sn-glycerol 3-phosphate [periplasm] + Phosphate [cytosol]
   Genes: k141_580_37
   MetaNetX MNXR102305

216. Phosphatidate transport via ABC system (n-C14:1, periplasm) (PA141abcpp)
   ATP [cytosol] + H2O [cytosol] + 1,2-ditetradec-7-enoyl-sn-glycerol 3-phosphate [cytosol] -> ADP [cytosol] + H+ [cytosol] + 1,2-ditetradec-7-enoyl-sn-glycerol 3-phosphate [periplasm] + Phosphate [cytosol]
   Genes: k141_580_37
   MetaNetX MNXR102306

217. Phosphatidate transport via ABC system (n-C16:0, periplasm) (PA160abcpp)
   ATP [cytosol] + H2O [cytosol] + 1,2-dihexadecanoyl-sn-glycerol 3-phosphate [cytosol] -> ADP [cytosol] + H+ [cytosol] + 1,2-dihexadecanoyl-sn-glycerol 3-phosphate [periplasm] + Phosphate [cytosol]
   Genes: k141_580_37
   MetaNetX MNXR102307

218. Phosphatidate transport via ABC system (n-C16:1, periplasm) (PA161abcpp)
   ATP [cytosol] + H2O [cytosol] + 1,2-dihexadec-9-enoyl-sn-glycerol 3-phosphate [cytosol] -> ADP [cytosol] + H+ [cytosol] + 1,2-dihexadec-9-enoyl-sn-glycerol 3-phosphate [periplasm] + Phosphate [cytosol]
   Genes: k141_580_37
   MetaNetX MNXR102308

219. Phosphatidate transport via ABC system (n-C18:0, periplasm) (PA180abcpp)
   ATP [cytosol] + H2O [cytosol] + 1,2-dioctadecanoyl-sn-glycerol 3-phosphate [cytosol] -> ADP [cytosol] + H+ [cytosol] + 1,2-dioctadecanoyl-sn-glycerol 3-phosphate [periplasm] + Phosphate [cytosol]
   Genes: k141_580_37
   MetaNetX MNXR102309

220. Phosphatidate transport via ABC system (n-C18:1, periplasm) (PA181abcpp)
   ATP [cytosol] + H2O [cytosol] + 1,2-dioctadec-11-enoyl-sn-glycerol 3-phosphate [cytosol] -> ADP [cytosol] + H+ [cytosol] + 1,2-dioctadec-11-enoyl-sn-glycerol 3-phosphate [periplasm] + Phosphate [cytosol]
   Genes: k141_580_37
   MetaNetX MNXR102310

221. Phenylacetic acid transport via sodium symport MSF (PACt3)
   Sodium [periplasm] + Phenylacetic acid [periplasm] <-> Sodium [cytosol] + Phenylacetic acid [cytosol]
   Genes: k141_949_92
   MetaNetX MNXR102322

222. Phosphatidylethanolamine transport via ABC system (n-C12:0, periplasm) (PE120abcpp)
   ATP [cytosol] + H2O [cytosol] + Phosphatidylethanolamine (didodecanoyl, n-C12:0) [cytosol] -> ADP [cytosol] + H+ [cytosol] + Phosphatidylethanolamine (didodecanoyl, n-C12:0) [periplasm] + Phosphate [cytosol]
   Genes: k141_580_37
   MetaNetX MNXR102441

223. Phosphatidylethanolamine transport via ABC system (n-C14:0, periplasm) (PE140abcpp)
   ATP [cytosol] + H2O [cytosol] + Phosphatidylethanolamine (ditetradecanoyl, n-C14:0) [cytosol] -> ADP [cytosol] + H+ [cytosol] + Phosphatidylethanolamine (ditetradecanoyl, n-C14:0) [periplasm] + Phosphate [cytosol]
   Genes: k141_580_37
   MetaNetX MNXR102442

224. Phosphatidylethanolamine transport via ABC system (n-C14:1, periplasm) (PE141abcpp)
   ATP [cytosol] + H2O [cytosol] + Phosphatidylethanolamine (ditetradec-7-enoyl, n-C14:1) [cytosol] -> ADP [cytosol] + H+ [cytosol] + Phosphatidylethanolamine (ditetradec-7-enoyl, n-C14:1) [periplasm] + Phosphate [cytosol]
   Genes: k141_580_37
   MetaNetX MNXR102443

225. Phosphatidylethanolamine transport via ABC system (n-C16:0, periplasm) (PE160abcpp)
   ATP [cytosol] + H2O [cytosol] + Phosphatidylethanolamine (dihexadecanoyl, n-C16:0) [cytosol] -> ADP [cytosol] + H+ [cytosol] + Phosphatidylethanolamine (dihexadecanoyl, n-C16:0) [periplasm] + Phosphate [cytosol]
   Genes: k141_580_37
   MetaNetX MNXR102444

226. Phosphatidylethanolamine transport via ABC system (n-C16:1, periplasm) (PE161abcpp)
   ATP [cytosol] + H2O [cytosol] + Phosphatidylethanolamine (dihexadec-9enoyl, n-C16:1) [cytosol] -> ADP [cytosol] + H+ [cytosol] + Phosphatidylethanolamine (dihexadec-9enoyl, n-C16:1) [periplasm] + Phosphate [cytosol]
   Genes: k141_580_37
   MetaNetX MNXR102445

227. Phosphatidylethanolamine transport via ABC system (n-C18:0, periplasm) (PE180abcpp)
   ATP [cytosol] + H2O [cytosol] + Phosphatidylethanolamine (dioctadecanoyl, n-C18:0) [cytosol] -> ADP [cytosol] + H+ [cytosol] + Phosphatidylethanolamine (dioctadecanoyl, n-C18:0) [periplasm] + Phosphate [cytosol]
   Genes: k141_580_37
   MetaNetX MNXR102450

228. Phosphatidylethanolamine transport via ABC system (n-C18:1, periplasm) (PE181abcpp)
   ATP [cytosol] + H2O [cytosol] + Phosphatidylethanolamine (dioctadec-11-enoyl, n-C18:1) [cytosol] -> ADP [cytosol] + H+ [cytosol] + Phosphatidylethanolamine (dioctadec-11-enoyl, n-C18:1) [periplasm] + Phosphate [cytosol]
   Genes: k141_580_37
   MetaNetX MNXR102459

229. Phosphoenolpyruvate phosphate antiporter periplasm (PEPt6pp)
   Phosphoenolpyruvate [periplasm] + Phosphate [cytosol] -> Phosphoenolpyruvate [cytosol] + Phosphate [periplasm]
   Genes: k141_689_9
   MetaNetX MNXR102490

230. N-Acetyl-D-glucosamine transport via PEP:Pyr PTS  (periplasm) (ACGAptspp)
   N-Acetyl-D-glucosamine [periplasm] + Phosphoenolpyruvate [cytosol] -> N-Acetyl-D-glucosamine 6-phosphate [cytosol] + Pyruvate [cytosol]
   Genes: (k141_242_122 and k141_700_84) or (k141_242_122 and k141_700_83 and k141_700_84) or (k141_365_6 and k141_700_82 and k141_700_84) or (k141_365_6 and k141_700_82 and k141_700_83 and k141_700_84)
   MetaNetX MNXR95253

231. N-acetyl-D-mannosamine transport via PTS  (periplasm) (ACMANAptspp)
   N-Acetyl-D-mannosamine [periplasm] + Phosphoenolpyruvate [cytosol] -> N-Acetyl-D-mannosamine 6-phosphate [cytosol] + Pyruvate [cytosol]
   Genes: (k141_700_84 and k141_703_206 and k141_703_207 and k141_703_208) or (k141_700_83 and k141_700_84 and k141_703_206 and k141_703_207 and k141_703_208)
   MetaNetX MNXR95275

232. N-acetylmuramate transport via PEP:Pyr PTS (periplasm) (ACMUMptspp)
   N-Acetylmuramate [periplasm] + Phosphoenolpyruvate [cytosol] -> N-acetylmuramate 6-phosphate [cytosol] + Pyruvate [cytosol]
   Genes: (k141_700_82 and k141_700_83 and k141_700_84) or (k141_700_71 and k141_700_82 and k141_700_83 and k141_700_84)
   MetaNetX MNXR95278

233. Arbutin transport via PEP:Pyr PTS (periplasm) (ARBTptspp)
   Arbutin [periplasm] + Phosphoenolpyruvate [cytosol] -> Arbutin 6-phosphate [cytosol] + Pyruvate [cytosol]
   Genes: (k141_463_284 and k141_700_83 and k141_700_84) or (k141_463_285 and k141_700_83 and k141_700_84)
   Rhea 34943, 34944; MetaNetX MNXR95932

234. L-ascorbate transport via PEP:Pyr PTS (periplasm) (ASCBptspp)
   L-Ascorbate [periplasm] + Phosphoenolpyruvate [cytosol] -> L-ascorbate-6-phosphate [cytosol] + Pyruvate [cytosol]
   Genes: (k141_239_29 and k141_239_30 and k141_700_83 and k141_700_84) or (k141_239_28 and k141_239_29 and k141_239_30 and k141_700_83 and k141_700_84)
   MetaNetX MNXR138069

235. Cellobiose transport via PEPPyr PTS (CELBpts)
   Cellobiose [extracellular space] + Phosphoenolpyruvate [cytosol] -> 6-Phospho-beta-D-glucosyl-(1,4)-D-glucose [cytosol] + Pyruvate [cytosol]
   Genes: k141_700_83 or (k141_700_83 and k141_703_126) or (k141_463_285 and k141_700_83 and k141_700_84) or (k141_700_83 and k141_703_125 and k141_703_127) or (k141_700_83 and k141_703_126 and k141_703_127) or (k141_700_83 and k141_703_125 and k141_703_126 and k141_703_127) or (k141_700_83 and k141_700_84 and k141_703_125 and k141_703_126 and k141_703_127)
   MetaNetX MNXR96586

236. Chitobiose transport via PEP:Pyr PTS (periplasm) (CHTBSptspp)
   N,N'-diacetylchitobiose [periplasm] + Phosphoenolpyruvate [cytosol] -> Diacetylchitobiose-6-phosphate [cytosol] + Pyruvate [cytosol]
   Genes: k141_700_83 or (k141_700_83 and k141_700_84 and k141_703_125 and k141_703_126 and k141_703_127)
   MetaNetX MNXR138170

237. Fructose transport via PEP:Pyr PTS (f6p generating) (periplasm) (FRUpts2pp)
   D-Fructose [periplasm] + Phosphoenolpyruvate [cytosol] -> D-Fructose 6-phosphate [cytosol] + Pyruvate [cytosol]
   Genes: (k141_700_84 and k141_703_206 and k141_703_207 and k141_703_208) or (k141_700_83 and k141_700_84 and k141_703_206 and k141_703_207 and k141_703_208)
   MetaNetX MNXR99662

238. D-fructose transport via PEP:Pyr PTS (periplasm) (FRUptspp)
   D-Fructose [periplasm] + Phosphoenolpyruvate [cytosol] -> D-Fructose 1-phosphate [cytosol] + Pyruvate [cytosol]
   Genes: (k141_689_83 and k141_700_83) or (k141_689_81 and k141_689_83 and k141_700_84) or (k141_689_81 and k141_689_83 and k141_700_83 and k141_700_84)
   MetaNetX MNXR99661

239. Galactitol transport via PEP:Pyr PTS (periplasm) (GALTptspp)
   Galactitol [periplasm] + Phosphoenolpyruvate [cytosol] -> Galactitol 1-phosphate [cytosol] + Pyruvate [cytosol]
   Genes: (k141_689_158 and k141_689_159 and k141_700_83 and k141_700_84) or (k141_689_158 and k141_689_159 and k141_689_160 and k141_700_83 and k141_700_84)
   MetaNetX MNXR100018

240. D-glucosamine transport via PEP:Pyr PTS (periplasm) (GAMptspp)
   D-Glucosamine [periplasm] + Phosphoenolpyruvate [cytosol] -> D-Glucosamine 6-phosphate [cytosol] + Pyruvate [cytosol]
   Genes: (k141_700_84 and k141_703_206 and k141_703_207 and k141_703_208) or (k141_700_83 and k141_700_84 and k141_703_206 and k141_703_207 and k141_703_208)
   MetaNetX MNXR100034

241. D-glucose transport via PEP:Pyr PTS (periplasm) (GLCptspp)
   D-Glucose [periplasm] + Phosphoenolpyruvate [cytosol] -> D-Glucose 6-phosphate [cytosol] + Pyruvate [cytosol]
   Genes: (k141_700_82 and k141_700_84) or (k141_365_6 and k141_700_82 and k141_700_84) or (k141_700_82 and k141_700_83 and k141_700_84) or (k141_365_6 and k141_700_82 and k141_700_83 and k141_700_84) or (k141_700_82 and k141_700_83 and k141_700_84 and k141_703_10) or (k141_700_84 and k141_703_206 and k141_703_207 and k141_703_208) or (k141_700_83 and k141_700_84 and k141_703_206 and k141_703_207 and k141_703_208)
   MetaNetX MNXR100237

242. Maltose transport via PEP:Pyr PTS (periplasm) (MALTptspp)
   Maltose [periplasm] + Phosphoenolpyruvate [cytosol] -> Maltose 6'-phosphate [cytosol] + Pyruvate [cytosol]
   Genes: (k141_700_82 and k141_700_84) or (k141_700_82 and k141_700_83 and k141_700_84) or (k141_700_82 and k141_700_83 and k141_700_84 and k141_703_10)
   MetaNetX MNXR101363

243. 2-O-alpha-mannosyl-D-glycerate transport via PEP:Pyr PTS (periplasm) (MANGLYCptspp)
   2(alpha-D-Mannosyl)-D-glycerate [periplasm] + Phosphoenolpyruvate [cytosol] -> 2(alpha-D-Mannosyl-6-phosphate)-D-glycerate [cytosol] + Pyruvate [cytosol]
   Genes: k141_689_83 and k141_700_83 and k141_700_84
   MetaNetX MNXR101394

244. D-mannose transport via PEP:Pyr PTS (periplasm) (MANptspp)
   D-Mannose [periplasm] + Phosphoenolpyruvate [cytosol] -> D-Mannose 6-phosphate [cytosol] + Pyruvate [cytosol]
   Genes: (k141_700_84 and k141_703_206 and k141_703_207 and k141_703_208) or (k141_700_83 and k141_700_84 and k141_703_206 and k141_703_207 and k141_703_208)
   MetaNetX MNXR101401

245. Mannitol transport via PEP:Pyr PTS (periplasm) (MNLptspp)
   D-Mannitol [periplasm] + Phosphoenolpyruvate [cytosol] -> D-Mannitol 1-phosphate [cytosol] + Pyruvate [cytosol]
   Genes: (k141_700_84 and k141_831_51) or (k141_700_83 and k141_700_84 and k141_831_51) or (k141_463_45 and k141_463_46 and k141_700_83 and k141_700_84) or (k141_463_296 and k141_463_297 and k141_463_298 and k141_700_83 and k141_700_84)
   MetaNetX MNXR101677

246. D-sorbitol transport via PEP:Pyr PTS (periplasm) (SBTptspp)
   Phosphoenolpyruvate [cytosol] + D-Sorbitol [periplasm] -> Pyruvate [cytosol] + D-Sorbitol 6-phosphate [cytosol]
   Genes: k141_463_296 and k141_463_297 and k141_463_298 and k141_700_83 and k141_700_84
   MetaNetX MNXR104290

247. Sucrose transport via PEP:Pyr  (periplasm) (SUCptspp)
   Phosphoenolpyruvate [cytosol] + Sucrose [periplasm] -> Pyruvate [cytosol] + Sucrose 6-phosphate [cytosol]
   Genes: k141_170_33 or (k141_700_82 and k141_700_83 and k141_700_84) or (k141_700_71 and k141_700_82 and k141_700_83 and k141_700_84)
   MetaNetX MNXR104643

248. D Tagatose transport via PEPPyr PTS periplasm (TAGptspp)
   Phosphoenolpyruvate [cytosol] + D-Tagatose [periplasm] -> Pyruvate [cytosol] + D-Tagatose-1-phosphate [cytosol]
   Genes: k141_689_81 and k141_689_83 and k141_700_83
   MetaNetX MNXR104711

249. Trehalose transport via PEP:Pyr PTS (periplasm) (TREptspp), EC 2.7.1.69
   Phosphoenolpyruvate [cytosol] + Trehalose [periplasm] -> Pyruvate [cytosol] + Alpha,alpha'-Trehalose 6-phosphate [cytosol]
   Genes: k141_518_19 or (k141_170_33 and k141_700_82 and k141_700_84) or (k141_700_82 and k141_700_83 and k141_700_84) or (k141_170_33 and k141_700_82 and k141_700_83 and k141_700_84)
   MetaNetX MNXR104931

250. Phosphatidylglycerol transport via ABC system (n-C12:0, periplasm) (PG120abcpp)
   ATP [cytosol] + H2O [cytosol] + Phosphatidylglycerol (didodecanoyl, n-C12:0) [cytosol] -> ADP [cytosol] + H+ [cytosol] + Phosphatidylglycerol (didodecanoyl, n-C12:0) [periplasm] + Phosphate [cytosol]
   Genes: k141_580_37
   MetaNetX MNXR102516

251. Phosphatidylglycerol transport via ABC system (n-C14:0, periplasm) (PG140abcpp)
   ATP [cytosol] + H2O [cytosol] + Phosphatidylglycerol (ditetradecanoyl, n-C14:0) [cytosol] -> ADP [cytosol] + H+ [cytosol] + Phosphatidylglycerol (ditetradecanoyl, n-C14:0) [periplasm] + Phosphate [cytosol]
   Genes: k141_580_37
   MetaNetX MNXR102517

252. Phosphatidylglycerol transport via ABC system (n-C14:1, periplasm) (PG141abcpp)
   ATP [cytosol] + H2O [cytosol] + Phosphatidylglycerol (ditetradec-7-enoyl, n-C14:1) [cytosol] -> ADP [cytosol] + H+ [cytosol] + Phosphatidylglycerol (ditetradec-7-enoyl, n-C14:1) [periplasm] + Phosphate [cytosol]
   Genes: k141_580_37
   MetaNetX MNXR102518

253. Phosphatidylglycerol transport via ABC system (n-C16:0, periplasm) (PG160abcpp)
   ATP [cytosol] + H2O [cytosol] + Phosphatidylglycerol (dihexadecanoyl, n-C16:0) [cytosol] -> ADP [cytosol] + H+ [cytosol] + Phosphatidylglycerol (dihexadecanoyl, n-C16:0) [periplasm] + Phosphate [cytosol]
   Genes: k141_580_37
   MetaNetX MNXR102519

254. Phosphatidylglycerol transport via ABC system (n-C16:1, periplasm) (PG161abcpp)
   ATP [cytosol] + H2O [cytosol] + Phosphatidylglycerol (dihexadec-9-enoyl, n-C16:1) [cytosol] -> ADP [cytosol] + H+ [cytosol] + Phosphatidylglycerol (dihexadec-9-enoyl, n-C16:1) [periplasm] + Phosphate [cytosol]
   Genes: k141_580_37
   MetaNetX MNXR102520

255. Phosphatidylglycerol transport via ABC system (n-C18:0, periplasm) (PG180abcpp)
   ATP [cytosol] + H2O [cytosol] + Phosphatidylglycerol (dioctadecanoyl, n-C18:0) [cytosol] -> ADP [cytosol] + H+ [cytosol] + Phosphatidylglycerol (dioctadecanoyl, n-C18:0) [periplasm] + Phosphate [cytosol]
   Genes: k141_580_37
   MetaNetX MNXR102521

256. Phosphatidylglycerol transport via ABC system (n-C18:1, periplasm) (PG181abcpp)
   ATP [cytosol] + H2O [cytosol] + Phosphatidylglycerol (dioctadec-11-enoyl, n-C18:1) [cytosol] -> ADP [cytosol] + H+ [cytosol] + Phosphatidylglycerol (dioctadec-11-enoyl, n-C18:1) [periplasm] + Phosphate [cytosol]
   Genes: k141_580_37
   MetaNetX MNXR102524

257. Phosphatidylglycerophosphate transport via ABC system (n-C12:0, periplasm) (PGP120abcpp)
   ATP [cytosol] + H2O [cytosol] + Phosphatidylglycerophosphate (didodecanoyl, n-C12:0) [cytosol] -> ADP [cytosol] + H+ [cytosol] + Phosphatidylglycerophosphate (didodecanoyl, n-C12:0) [periplasm] + Phosphate [cytosol]
   Genes: k141_580_37
   MetaNetX MNXR102550

258. Phosphatidylglycerophosphate transport via ABC system (n-C14:0, periplasm) (PGP140abcpp)
   ATP [cytosol] + H2O [cytosol] + Phosphatidylglycerophosphate (ditetradecanoyl, n-C14:0) [cytosol] -> ADP [cytosol] + H+ [cytosol] + Phosphatidylglycerophosphate (ditetradecanoyl, n-C14:0) [periplasm] + Phosphate [cytosol]
   Genes: k141_580_37
   MetaNetX MNXR102551

259. Phosphatidylglycerophosphate transport via ABC system (n-C14:1, periplasm) (PGP141abcpp)
   ATP [cytosol] + H2O [cytosol] + Phosphatidylglycerophosphate (ditetradec-7-enoyl, n-C14:1) [cytosol] -> ADP [cytosol] + H+ [cytosol] + Phosphatidylglycerophosphate (ditetradec-7-enoyl, n-C14:1) [periplasm] + Phosphate [cytosol]
   Genes: k141_580_37
   MetaNetX MNXR102552

260. Phosphatidylglycerophosphate transport via ABC system (n-C16:0, periplasm) (PGP160abcpp)
   ATP [cytosol] + H2O [cytosol] + Phosphatidylglycerophosphate (dihexadecanoyl, n-C16:0) [cytosol] -> ADP [cytosol] + H+ [cytosol] + Phosphatidylglycerophosphate (dihexadecanoyl, n-C16:0) [periplasm] + Phosphate [cytosol]
   Genes: k141_580_37
   MetaNetX MNXR102553

261. Phosphatidylglycerophosphate transport via ABC system (n-C16:1, periplasm) (PGP161abcpp)
   ATP [cytosol] + H2O [cytosol] + Phosphatidylglycerophosphate (dihexadec-9-enoyl, n-C16:1) [cytosol] -> ADP [cytosol] + H+ [cytosol] + Phosphatidylglycerophosphate (dihexadec-9-enoyl, n-C16:1) [periplasm] + Phosphate [cytosol]
   Genes: k141_580_37
   MetaNetX MNXR102554

262. Phosphatidylglycerophosphate transport via ABC system (n-C18:0, periplasm) (PGP180abcpp)
   ATP [cytosol] + H2O [cytosol] + Phosphatidylglycerophosphate (dioctadecanoyl, n-C18:0) [cytosol] -> ADP [cytosol] + H+ [cytosol] + Phosphatidylglycerophosphate (dioctadecanoyl, n-C18:0) [periplasm] + Phosphate [cytosol]
   Genes: k141_580_37
   MetaNetX MNXR102555

263. Phosphatidylglycerophosphate transport via ABC system (n-C18:1, periplasm) (PGP181abcpp)
   ATP [cytosol] + H2O [cytosol] + Phosphatidylglycerophosphate (dioctadec-11-enoyl, n-C18:1) [cytosol] -> ADP [cytosol] + H+ [cytosol] + Phosphatidylglycerophosphate (dioctadec-11-enoyl, n-C18:1) [periplasm] + Phosphate [cytosol]
   Genes: k141_580_37
   MetaNetX MNXR102558

264. Phosphate transport in via three Na+ symporter (periplasm) (PIt7ipp)
   3 Sodium [periplasm] + Phosphate [periplasm] -> 3 Sodium [cytosol] + Phosphate [cytosol]
   Genes: k141_949_146
   MetaNetX MNXR102874

265. Pantothenate sodium symporter (periplasm) (PNTOt4pp)
   Sodium [periplasm] + (R)-Pantothenate [periplasm] -> Sodium [cytosol] + (R)-Pantothenate [cytosol]
   Genes: k141_670_235
   Rhea 29927, 29928; MetaNetX MNXR103054